One subsystem of v4.1.2 (Halion1/dFBA-Y.lipo), a genome-scale metabolic model of Yarrowia lipolytica: 36 reactions and 15 genes.

- 2 acetyl-CoA -> acetoacetyl-CoA + CoA in the cytoplasm. acetyl-CoA C-acetyltransferase (EC 2.3.1.9), encoded by YALI0B08536g or YALI0E11099g.
- acetoacetyl-CoA + acetyl-CoA + H2O -> 3-hydroxy-3-methylglutaryl-CoA + CoA + H+ in the cytoplasm. hydroxymethylglutaryl CoA synthase (EC 2.3.3.10), encoded by YALI0F30481g. KEGG R01978. Reaction included due to orthology and bidirectional BLAST with S. cerevisiae gene, added by getModelFromHomology
- 3-hydroxy-3-methylglutaryl-CoA + 2 H+ + 2 NADPH -> (R)-mevalonate + CoA + 2 NADP(+) in the cytoplasm. hydroxymethylglutaryl CoA reductase (EC 1.1.1.34), encoded by YALI0E04807g. KEGG R02082. Reaction included due to orthology and bidirectional BLAST with S. cerevisiae gene, added by getModelFromHomology
- (R)-mevalonate + ATP -> (R)-5-phosphomevalonic acid + ADP + H+ in the cytoplasm. mevalonate kinase (atp) (EC 2.7.1.36), encoded by YALI0B16038g. KEGG R02245. Reaction included due to orthology with S. cerevisiae gene, added by getModelFromHomology
- (R)-5-phosphomevalonic acid + ATP -> (R)-5-diphosphomevalonic acid + ADP in the cytoplasm. phosphomevalonate kinase (EC 2.7.4.2), encoded by YALI0E06193g. KEGG R03245. Reaction included due to orthology and bidirectional BLAST with S. cerevisiae gene, added by getModelFromHomology
- (R)-5-diphosphomevalonic acid + ATP -> ADP + CO2 + isopentenyl diphosphate + phosphate in the cytoplasm. mevalonate pyrophoshate decarboxylase (EC 4.1.1.33), encoded by YALI0F05632g. KEGG R01121. Reaction included due to orthology and bidirectional BLAST with S. cerevisiae gene, added by getModelFromHomology
- isopentenyl diphosphate + prenyl diphosphate -> diphosphate + geranyl diphosphate in the cytoplasm. dimethylallyltranstransferase (EC 2.5.1.1, 2.5.1.10), encoded by YALI0E05753g. KEGG R01658. Reaction included due to orthology and bidirectional BLAST with S. cerevisiae gene, added by getModelFromHomology
- geranyl diphosphate + isopentenyl diphosphate -> farnesyl diphosphate + diphosphate in the cytoplasm. geranyltranstransferase (EC 2.5.1.1, 2.5.1.10), encoded by YALI0E05753g. KEGG R02003. Reaction included due to orthology and bidirectional BLAST with S. cerevisiae gene, added by getModelFromHomology
- farnesyl diphosphate + isopentenyl diphosphate -> geranylgeranyl diphosphate + diphosphate in the cytoplasm. farnesyltranstransferase (EC 2.5.1.-, 2.5.1.1, 2.5.1.10, 2.5.1.29), encoded by YALI0D17050g. PMID 7665600. KEGG R02061. Reaction included due to orthology and bidirectional BLAST with S. cerevisiae gene, added by getModelFromHomology
- isopentenyl diphosphate <-> prenyl diphosphate in the cytoplasm. isopentenyl-diphosphate D-isomerase (EC 5.3.3.2), encoded by YALI0F04015g. KEGG R01123. Reaction included due to orthology and bidirectional BLAST with S. cerevisiae gene, added by getModelFromHomology
- (R)-mevalonate + CTP -> (R)-5-phosphomevalonic acid + CDP + H+ in the cytoplasm. mevalonate kinase (ctp) (EC 2.7.1.36), encoded by YALI0B16038g. Reaction included due to orthology with S. cerevisiae gene, added by getModelFromHomology
- (R)-mevalonate + GTP -> (R)-5-phosphomevalonic acid + GDP + H+ in the cytoplasm. mevalonate kinase (gtp) (EC 2.7.1.36), encoded by YALI0B16038g. Reaction included due to orthology with S. cerevisiae gene, added by getModelFromHomology
- (R)-mevalonate + UTP -> (R)-5-phosphomevalonic acid + H+ + UDP in the cytoplasm. mevalonate kinase (UTP) (EC 2.7.1.36), encoded by YALI0B16038g. Reaction included due to orthology with S. cerevisiae gene, added by getModelFromHomology
- 2 acetyl-CoA -> acetoacetyl-CoA + CoA in the mitochondrion. acetyl-CoA C-acetyltransferase (EC 2.3.1.9), encoded by YALI0B08536g or YALI0E11099g.
- acetoacetyl-CoA + acetyl-CoA + H2O -> 3-hydroxy-3-methylglutaryl-CoA + CoA + H+ in the mitochondrion. hydroxymethylglutaryl CoA synthase (EC 2.3.3.10), encoded by YALI0F30481g. KEGG R01978. Reaction included due to orthology and bidirectional BLAST with S. cerevisiae gene, added by getModelFromHomology
- 4-hydroxybenzoate + nonaprenyl diphosphate <-> diphosphate + 2 H+ + nonaprenyl 4-hydroxybenzoate in the cytoplasm. CAAX farnesyltransferase (EC 2.5.1.58), encoded by YALI0D14762g and YALI0B16126g. PMID 1763050. KEGG R07273. Reaction included due to orthology with S. cerevisiae gene, added by getModelFromHomology
- farnesyl diphosphate + isopentenyl diphosphate -> diphosphate + geranylgeranyl diphosphate in the lipid particle. cis-prenyltransferase step 01 (EC 2.5.1.87), encoded by YALI0C18799g or YALI0D17556g. PMID 12702274. KEGG R02061. Reaction included due to orthology and bidirectional BLAST with S. cerevisiae gene, added by getModelFromHomology
- geranylgeranyl diphosphate + isopentenyl diphosphate -> diphosphate + pentaprenyl diphosphate in the lipid particle. cis-prenyltransferase step 02 (EC 2.5.1.87), encoded by YALI0C18799g or YALI0D17556g. PMID 12702274. KEGG R07475. Reaction included due to orthology and bidirectional BLAST with S. cerevisiae gene, added by getModelFromHomology
- isopentenyl diphosphate + pentaprenyl diphosphate -> diphosphate + hexaprenyl diphosphate in the lipid particle. cis-prenyltransferase step 03 (EC 2.5.1.87), encoded by YALI0C18799g or YALI0D17556g. PMID 12702274. KEGG R05613. Reaction included due to orthology and bidirectional BLAST with S. cerevisiae gene, added by getModelFromHomology
- hexaprenyl diphosphate + isopentenyl diphosphate -> diphosphate + heptaprenyl diphosphate in the lipid particle. cis-prenyltransferase step 04 (EC 2.5.1.87), encoded by YALI0C18799g or YALI0D17556g. PMID 12702274. KEGG R05612. Reaction included due to orthology and bidirectional BLAST with S. cerevisiae gene, added by getModelFromHomology
- heptaprenyl diphosphate + isopentenyl diphosphate -> diphosphate + octaprenyl diphosphate in the lipid particle. cis-prenyltransferase step 05 (EC 2.5.1.87), encoded by YALI0C18799g or YALI0D17556g. PMID 12702274. KEGG R05611. Reaction included due to orthology and bidirectional BLAST with S. cerevisiae gene, added by getModelFromHomology
- isopentenyl diphosphate + octaprenyl diphosphate -> diphosphate + nonaprenyl diphosphate in the lipid particle. cis-prenyltransferase step 06 (EC 2.5.1.87), encoded by YALI0C18799g or YALI0D17556g. PMID 12702274. KEGG R07267. Reaction included due to orthology and bidirectional BLAST with S. cerevisiae gene, added by getModelFromHomology
- isopentenyl diphosphate + nonaprenyl diphosphate -> decaprenyl diphosphate + diphosphate in the lipid particle. cis-prenyltransferase step 07 (EC 2.5.1.87), encoded by YALI0C18799g or YALI0D17556g. PMID 12702274. KEGG R08747. Reaction included due to orthology and bidirectional BLAST with S. cerevisiae gene, added by getModelFromHomology
- decaprenyl diphosphate + isopentenyl diphosphate -> diphosphate + undecaprenyl diphosphate in the lipid particle. cis-prenyltransferase step 08 (EC 2.5.1.87), encoded by YALI0C18799g or YALI0D17556g. PMID 12702274. Reaction included due to orthology and bidirectional BLAST with S. cerevisiae gene, added by getModelFromHomology
- isopentenyl diphosphate + undecaprenyl diphosphate -> diphosphate + dodecaprenyl diphosphate in the lipid particle. cis-prenyltransferase step 09 (EC 2.5.1.87), encoded by YALI0C18799g or YALI0D17556g. PMID 12702274. Reaction included due to orthology and bidirectional BLAST with S. cerevisiae gene, added by getModelFromHomology
- dodecaprenyl diphosphate + isopentenyl diphosphate -> diphosphate + tridecaprenyl diphosphate in the lipid particle. cis-prenyltransferase step 10 (EC 2.5.1.87), encoded by YALI0C18799g or YALI0D17556g. PMID 12702274. Reaction included due to orthology and bidirectional BLAST with S. cerevisiae gene, added by getModelFromHomology
- isopentenyl diphosphate + tridecaprenyl diphosphate -> diphosphate + tetradecaprenyl diphosphate in the lipid particle. cis-prenyltransferase step 11 (EC 2.5.1.87), encoded by YALI0C18799g or YALI0D17556g. PMID 12702274. Reaction included due to orthology and bidirectional BLAST with S. cerevisiae gene, added by getModelFromHomology
- isopentenyl diphosphate + tetradecaprenyl diphosphate -> diphosphate + pentadecaprenyl diphosphate in the lipid particle. cis-prenyltransferase step 12 (EC 2.5.1.87), encoded by YALI0C18799g or YALI0D17556g. PMID 12702274. Reaction included due to orthology and bidirectional BLAST with S. cerevisiae gene, added by getModelFromHomology
- isopentenyl diphosphate + pentadecaprenyl diphosphate -> diphosphate + hexadecaprenyl diphosphate in the lipid particle. cis-prenyltransferase step 13 (EC 2.5.1.87), encoded by YALI0C18799g or YALI0D17556g. PMID 12702274. Reaction included due to orthology and bidirectional BLAST with S. cerevisiae gene, added by getModelFromHomology
- hexadecaprenyl diphosphate + isopentenyl diphosphate <-> diphosphate + heptadecaprenyl diphosphate in the lipid particle. cis-prenyltransferase step 14 (EC 2.5.1.87), encoded by YALI0C18799g or YALI0D17556g. PMID 12702274. Reaction included due to orthology and bidirectional BLAST with S. cerevisiae gene, added by getModelFromHomology
- heptadecaprenyl diphosphate + isopentenyl diphosphate <-> diphosphate + octadecaprenyl diphosphate in the lipid particle. cis-prenyltransferase step 15 (EC 2.5.1.87), encoded by YALI0C18799g or YALI0D17556g. PMID 12702274. Reaction included due to orthology and bidirectional BLAST with S. cerevisiae gene, added by getModelFromHomology
- isopentenyl diphosphate + octadecaprenyl diphosphate -> diphosphate + nonadecaprenyl diphosphate in the lipid particle. cis-prenyltransferase step 16 (EC 2.5.1.87), encoded by YALI0C18799g or YALI0D17556g. PMID 12702274. Reaction included due to orthology and bidirectional BLAST with S. cerevisiae gene, added by getModelFromHomology
- isopentenyl diphosphate + nonadecaprenyl diphosphate -> diphosphate + icosaprenyl diphosphate in the lipid particle. cis-prenyltransferase step 17 (EC 2.5.1.87), encoded by YALI0C18799g or YALI0D17556g. PMID 12702274. Reaction included due to orthology and bidirectional BLAST with S. cerevisiae gene, added by getModelFromHomology
- icosaprenyl diphosphate + isopentenyl diphosphate -> diphosphate + henicosaprenyl diphosphate in the lipid particle. cis-prenyltransferase step 18 (EC 2.5.1.87), encoded by YALI0C18799g or YALI0D17556g. PMID 12702274. Reaction included due to orthology and bidirectional BLAST with S. cerevisiae gene, added by getModelFromHomology
- henicosaprenyl diphosphate + isopentenyl diphosphate -> diphosphate + docosaprenyl diphosphate in the lipid particle. cis-prenyltransferase step 19 (EC 2.5.1.87), encoded by YALI0C18799g or YALI0D17556g. PMID 12702274. Reaction included due to orthology and bidirectional BLAST with S. cerevisiae gene, added by getModelFromHomology
- isopentenyl diphosphate + pentaprenyl diphosphate -> diphosphate + hexaprenyl diphosphate in the mitochondrion. trans-pentaprenyltranstransferase (EC 2.5.1.-), encoded by YALI0C18755g. PMID 2198286. KEGG R05613. Reaction included due to orthology and bidirectional BLAST with S. cerevisiae gene, added by getModelFromHomology

Subsystem: Terpenoid backbone biosynthesis